# Cardiolipin Biosynthesis CL(8:0/13:0/i-13:0/18:2(9Z,11Z)) (SMP0671140)

Organism: Rattus norvegicus
Category: Metabolite Pathway / Metabolic
Propagated by homology from SMP0228737

## Description
Cardiolipin (CL) is an important component of the inner mitochondrial membrane where it constitutes about 20% of the total lipid composition. It is essential for the optimal function of numerous enzymes that are involved in mitochondrial energy metabolism (Wikipedia). Cardiolipin biosynthesis occurs mainly in the mitochondria, but there also exists an alternative synthesis route for CDP-diacylglycerol that takes place in the endoplasmic reticulum. This second route may supplement this pathway. All membrane-localized enzymes are coloured dark green in the image. First, dihydroxyacetone phosphate (or glycerone phosphate) from glycolysis is used by the cytosolic enzyme glycerol-3-phosphate dehydrogenase [NAD(+)] to synthesize sn-glycerol 3-phosphate. Second, the mitochondrial outer membrane enzyme glycerol-3-phosphate acyltransferase esterifies an acyl-group to the sn-1 position of sn-glycerol 3-phosphate to form 1-acyl-sn-glycerol 3-phosphate (lysophosphatidic acid or LPA). Third, the enzyme 1-acyl-sn-glycerol-3-phosphate acyltransferase converts LPA into phosphatidic acid (PA or 1,2-diacyl-sn-glycerol 3-phosphate) by esterifying an acyl-group to the sn-2 position of the glycerol backbone. PA is then transferred to the inner mitochondrial membrane to continue cardiolipin synthesis. Fourth, magnesium-dependent phosphatidate cytidylyltransferase catalyzes the conversion of PA into CDP-diacylglycerol. Fifth, CDP-diacylglycerol--glycerol-3-phosphate 3-phosphatidyltransferase synthesizes phosphatidylglycerophosphate (PGP). Sixth, phosphatidylglycerophosphatase and protein-tyrosine phosphatase dephosphorylates PGP to form phosphatidylglycerol (PG). Last, cardiolipin synthase catalyzes the synthesis of cardiolipin by transferring a phosphatidyl group from a second CDP-diacylglycerol to PG. It requires a divalent metal cation cofactor.

## References
PMID 15057822, PMID 22673903, PMID 15489334, PMID 15632090